A KEGG organism pathway
Organism: Asticcacaulis sp. DW145 (Prokaryotes > Bacteria > Alphaproteobacteria > Asticcacaulis)
Derived from the reference map by orthology, which does not show that the pathway is active here.
Only part of this genome's gene assignments is listed here.

## Interactions and regulation (reference wiring, genes placed by orthology)
* ATDW_32870 [acrA] binds ATDW_31410 [tolC].
* lpxA activates KDO2-lipid A.

## Genes
* lpxA (ATDW_28520): UDP-N-acetylglucosamine acyltransferase [K00677; EC 2.3.1.129]
* ATDW_30040: N-acetylmuramoyl-L-alanine amidase [K01448; EC 3.5.1.28]
* ATDW_32870: efflux RND transporter periplasmic adaptor subunit [K03585]
* ATDW_12450: peptidyl-prolyl cis-trans isomerase A (cyclophilin A) [K03767; EC 5.2.1.8]
* ATDW_18890: serine protease Do [K04771; EC 3.4.21.107]
* ATDW_31410: outer membrane protein [K12340]
* ATDW_13450: phosphatidylglycerol lysyltransferase [K14205; EC 2.3.2.3]

The pathway described above: Cationic antimicrobial peptide (CAMP) resistance - Asticcacaulis sp. DW145
KEGG pathway astd01503
Class: Human Diseases > Drug resistance: antimicrobial

Cationic antimicrobial peptides (CAMPs) play an important role in host defense against microbial infection and are key components of the innate immune response. These are found among all classes of life ranging from prokaryotes to humans. In addition to the natural peptides, thousands of synthetic variants have been produced. CAMPs weaken the integrity of the bacterial inner and outer membranes and subsequently kill bacterial cells. On the other hand, bacteria have developed a number of mechanisms against CAMPs. These resistance mechanisms include decreased affinity to CAMPs by substitution of anionic cell surface constituents with cationic molecules; biosynthesis and crosslinking of cell envelope components; external trapping mechanisms that bind or neutralize the CAMPs by direct secretion of proteins, or the release of CAMPs binding molecules from the host cell surface; membrane efflux pumps; and production of peptidases.
